Pathway: Aminobenzoate degradation - Anoxybacillus sp. B7M1
KEGG pathway anl00627
Organism: Anoxybacillus sp. B7M1 (Prokaryotes > Bacteria > Bacilli > Anoxybacillus)
Genes are placed on KEGG's reference pathway by orthology. The organism may not use every step.
Class: Metabolism > Xenobiotics biodegradation and metabolism

Reactions:
* Benzoyl phosphate => Benzoate. Benzoyl phosphate + H2O <=> Benzoate + Orthophosphate (R01421, EC 3.6.1.7). Catalysed by acylphosphatase: acyP (GFC29_3301).
* Crotonoyl-CoA => (S)-3-Hydroxybutanoyl-CoA. (S)-3-Hydroxybutanoyl-CoA <=> Crotonoyl-CoA + H2O (R03026, EC 4.2.1.17). Catalysed by enoyl-CoA hydratase: GFC29_1207.
* Benzonitrile => Benzoate. Benzonitrile + 2 H2O <=> Benzoate + Ammonia (R05591, EC 3.5.5.1). Catalysed by nitrilase: GFC29_68.
* 3-Hydroxy-5-oxohexanoate => 3-Hydroxy-5-oxohexanoyl-CoA. 3-Hydroxy-5-oxohexanoate + Acetyl-CoA <=> 3-Hydroxy-5-oxohexanoyl-CoA + Acetate (R07832, EC 2.8.3.8). Catalysed by acetate CoA/acetoacetate CoA-transferase alpha subunit: GFC29_1047; acetate CoA/acetoacetate CoA-transferase beta subunit: GFC29_1046.
